Sesquiterpenoid and triterpenoid biosynthesis in Rhodomicrobium vannielii (strain ATCC 17100 / ATH 3.1.1 / DSM 162 / LMG 4299)
Subsystem of Path2Models BMID000000140294, a genome-scale metabolic model of Rhodomicrobium vannielii (strain ATCC 17100 / ATH 3.1.1 / DSM 162 / LMG 4299). It holds 5 reactions and 4 genes.
The model assigns no subsystems; reactions are grouped by the KEGG pathway of their KEGG reaction, so a group may be only a fragment of its pathway. Arrows are two-way because the pipeline did not curate directions.

- 2 Farnesyl diphosphate <=> diphosphate(3-) + presqualene diphosphate in the intracellular. farnesyl-diphosphate:farnesyl-diphosphate farnesyltransferase (EC 2.5.1.-, 2.5.1.103, 2.5.1.21, 2.5.1.96), encoded by MetaCyc_GHZT_695_MONOMER or MetaCyc_GHZT_3062_MONOMER.
- H(+) + presqualene diphosphate + NADPH <=> diphosphate(3-) + squalene + NADP(+) in the intracellular. presqualene-diphosphate diphosphate-lyase (reducing, squalene-forming) (EC 1.3.1.-, 1.3.1.96, 2.5.1.21), encoded by MetaCyc_GHZT_695_MONOMER or MetaCyc_GHZT_3062_MONOMER.
- H(+) + squalene + dioxygen + NADPH <=> (S)-2,3-epoxysqualene + H2O + NADP(+) in the intracellular. squalene,NADPH:oxygen oxidoreductase (2,3-epoxidizing) (EC 1.14.13.132, 1.14.99.7), no gene assigned.
- squalene <=> hop-22(29)-ene in the intracellular. squalene mutase (cyclizing) (EC 5.4.99.17), encoded by Rvan_3017 or MetaCyc_GHZT_3059_MONOMER.
- H2O + squalene <=> hopan-22-ol in the intracellular. squalene mutase (cyclizing) (EC 4.2.1.129, 5.4.99.17), encoded by Rvan_3017.

Genes: Rvan_3017, MetaCyc_GHZT_3059_MONOMER, MetaCyc_GHZT_695_MONOMER, MetaCyc_GHZT_3062_MONOMER